Model Exported from COBRA Toolbox (hongzhonglu/yeast_GEM_multi_omics_analysis): genome-scale metabolic model of Saccharomyces cerevisiae S288C
File BY4741_Stressed_1784042160_C50_BY84.xml in the GitHub repository hongzhonglu/yeast_GEM_multi_omics_analysis.

The model has 3005 reactions, 2365 metabolites and 808 genes. Metabolites by compartment: cytoplasm 2365.

Subsystems (reactions, genes):
- Glycerophospholipid metabolism: 332, 25
- Exchange reaction: 273, 0
- Transport [c, e]: 204, 91
- Glycerolipid metabolism: 198, 26
- SLIME reaction: 188, 0
- Inositol phosphate metabolism: 150, 16
- Transport [c, m]: 105, 23
- Sphingoglycolipid metabolism: 93, 6
- Transport [erm, lp]: 78, 0
- Purine metabolism: 77, 47
- Transport [c, erm]: 72, 3
- Pyrimidine metabolism: 55, 27
- Transport [ce, erm]: 52, 1
- Transport [c, n]: 49, 0
- Transport [er, g]: 40, 0
- Transport [erm, vm]: 40, 0
- Steroid biosynthesis: 38, 16
- Biosynthesis of unsaturated fatty acids: 38, 8
- Transport [c, v]: 38, 9
- Transport [c, lp]: 34, 0
- Fatty acid degradation: 33, 6
- Transport [erm, gm]: 32, 2
- Transport [c, ce]: 30, 5
- Transport [erm, mm]: 30, 0
- Transport [c, p]: 29, 3
- tRNA metabolism: 27, 29
- Transport [c, er]: 27, 3
- Glycolysis / gluconeogenesis: 25, 40
- Arginine and proline metabolism: 24, 14
- Fatty acid biosynthesis: 23, 12
- Glycine, serine and threonine metabolism: 23, 20
- Valine, leucine and isoleucine metabolism: 21, 11
- Cysteine and methionine metabolism: 20, 22
- Phenylalanine, tyrosine and tryptophan biosynthesis: 20, 14
- Sphingolipid metabolism: 19, 11
- Nicotinate and nicotinamide metabolism: 18, 19
- Fatty acid ester pathway: 18, 21
- Glutathione metabolism: 17, 27
- Tryptophan metabolism: 16, 13
- Pentose phosphate pathway: 16, 21
- Alanine, aspartate and glutamate metabolism: 14, 16
- Transport [c, vm]: 14, 1
- Transport [c, mm]: 14, 0
- Alternate carbon metabolism: 13, 7
- Histidine metabolism: 12, 9
- Sulfur metabolism: 12, 11
- Porphyrin and chlorophyll metabolism: 12, 21
- Pyruvate metabolism: 12, 15
- Oxidative phosphorylation: 12, 55
- Transport [c, g]: 12, 1
- Dipeptidases: 12, 3
- Riboflavin metabolism: 11, 9
- Pantothenate and coa biosynthesis: 11, 11
- Complex alcohol metabolism: 11, 12
- Citrate cycle (TCA cycle): 11, 20
- Terpenoid backbone biosynthesis: 10, 10
- Starch and sucrose metabolism: 9, 22
- Lysine metabolism: 9, 13
- Folate biosynthesis: 9, 7
- Tyrosine metabolism: 9, 5
- N-glycan biosynthesis: 9, 18
- Growth: 9, 0
- Fructose and mannose metabolism: 8, 9
- Arginine biosynthesis: 8, 7
- Thiamine metabolism: 8, 5
- Transport [erm, n]: 8, 0
- Transport [vm, gm]: 8, 0
- Transport [vm, ce]: 8, 0
- Vitamin b6 metabolism: 7, 4
- Glyoxylate and dicarboxylate metabolism: 6, 2
- Nitrogen metabolism: 6, 2
- Transport [c, gm]: 6, 0
- Butanoate metabolism: 5, 5
- Pentose and glucuronate interconversions: 5, 1
- Galactose metabolism: 5, 2
- Transport [erm, er]: 5, 1
- Transport [p, m]: 5, 0
- One carbon pool by folate: 4, 3
- Phenylalanine metabolism: 4, 6
- Beta-alanine metabolism: 4, 3
- Amino sugar and nucleotide sugar metabolism: 4, 6
- Transport [m, mm]: 4, 2
- Ubiquinone and other terpenoid-quinone biosynthesis: 3, 0
- C5-branched dibasic acid metabolism: 3, 2
- Superoxide metabolism: 2, 2
- Ascorbate and aldarate metabolism: 2, 1
- Taurine and hypotaurine metabolism: 2, 0
- Biotin metabolism: 1, 0
- Glycosylphosphatidylinositol (gpi)-anchor biosynthesis: 1, 1
- Propanoate metabolism: 1, 0
- Transport [m, v]: 1, 2
- DNA repair: 1, 1
- Insect hormone biosynthesis: 1, 1

Biomass reaction biomass pseudoreaction: 55.3 ATP + 55.3 H2O + lipid + protein + carbohydrate + RNA + DNA + cofactor + ion => 55.3 ADP + biomass + 55.3 H+ + 55.3 phosphate